One subsystem of new_model_v2 (LewisLabUCSD/celegans_reconciliation), a genome-scale metabolic model of an organism or community that the file does not name: 10 reactions and 7 genes.

1. Glucosamine-phosphate N-acetyltransferase, EC 2.3.1.4
   Acetyl-CoA + D-Glucosamine 6-phosphate <-> N-Acetyl-D-glucosamine 6-phosphate + H+ + CoA  (nucleus)
   Genes: B0024.12
   Note: proteins: B0024.12

2. Phosphoacetylglucosamine mutase, EC 5.4.2.3
   N-Acetyl-D-glucosamine 1-phosphate <-> N-Acetyl-D-glucosamine 6-phosphate  (nucleus)
   Genes: F21D5.1
   Note: proteins: F21D5.1

3. Phosphoacetylglucosamine mutase, EC 5.4.2.3
   N-Acetyl-D-glucosamine 1-phosphate <-> N-Acetyl-D-glucosamine 6-phosphate  (cytosol)
   Genes: F21D5.1
   Note: proteins: F21D5.1

4. Glucosamine-phosphate N-acetyltransferase, EC 2.3.1.4
   Acetyl-CoA + D-Glucosamine 6-phosphate <-> N-Acetyl-D-glucosamine 6-phosphate + H+ + CoA  (cytosol)
   Genes: (T23G11.2) or (B0024.12)
   Note: proteins: T23G11.2, B0024.12

5. UDP-N-acetylglucosamine pyrophosphorylase, EC 2.7.7.23
   N-Acetyl-D-glucosamine 1-phosphate + H+ + UTP <-> UDP-N-acetyl-D-glucosamine + Diphosphate  (cytosol)
   Genes: C36A4.4
   Note: proteins: C36A4.4

6. UDP-N-acetylglucosamine 4-epimerase, EC 5.1.3.7
   UDP-N-acetyl-D-glucosamine -> UDP-N-acetyl-D-galactosamine  (cytosol)
   Genes: C47B2.6
   Note: proteins: MONOMER909-4058

7. Glucosamine--fructose-6-phosphate aminotransferase (isomerizing), EC 2.6.1.16
   D-Fructose 6-phosphate + L-glutamine <-> L-glutamate + D-Glucosamine 6-phosphate  (cytosol)
   Genes: (F07A11.2) or (F22B3.4)
   Note: proteins: F07A11.2, F22B3.4

8. Glucosamine--fructose-6-phosphate aminotransferase (isomerizing), EC 2.6.1.16
   D-Fructose 6-phosphate + L-glutamine <-> L-glutamate + D-Glucosamine 6-phosphate  (mitochondrion)
   Genes: F22B3.4
   Note: proteins: F22B3.4

9. Glucosamine-phosphate N-acetyltransferase, EC 2.3.1.4
   Acetyl-CoA + D-Glucosamine 6-phosphate <-> N-Acetyl-D-glucosamine 6-phosphate + H+ + CoA  (mitochondrion)
   Genes: T23G11.2
   Note: proteins: T23G11.2

10. UDP-N-acetylglucosamine 4-epimerase, EC 5.1.3.7
   UDP-N-acetyl-D-glucosamine -> UDP-N-acetyl-D-galactosamine  (mitochondrion)
   Genes: C47B2.6
   Note: proteins: MONOMER909-4058

Subsystem: Aminosugar Metabolism